A KEGG organism pathway
Organism: Secondary endosymbiont of Trabutina mannipara (Prokaryotes > Bacteria > Enterobacteria > unclassified mealybug symbionts)
The steps and any description are KEGG's general ones. This genome's genes are matched to them by orthology.
Only part of this genome's gene assignments is listed here.

Reactions
CoA + Apo-[acyl-carrier protein] => Acyl-carrier protein + Adenosine 3',5'-bisphosphate. CoA + Apo-[acyl-carrier protein] <=> Adenosine 3',5'-bisphosphate + Acyl-carrier protein (R01625, EC 2.7.8.7). Catalysed by holo-[acyl-carrier protein] synthase: acpS (TRABTM_A_01880).

This pathway is Pantothenate and CoA biosynthesis - Secondary endosymbiont of Trabutina mannipara.
KEGG pathway senm00770
Class: Metabolism > Metabolism of cofactors and vitamins
